Folate metabolism in Bifidobacterium longum subsp. infantis
Subsystem of Bifidobacterium longum infantis ATCC 15697 (SysBioengLab/iLR578), a genome-scale metabolic model of Bifidobacterium longum subsp. infantis. It holds 22 reactions and 12 genes.

1. 4-amino-4-deoxychorismate synthase, EC 2.6.1.85
   chorismate + L-glutamine -> 4-amino-4-deoxychorismate + L-glutamate(1-)  (cytosol)
   Genes: Blon_0385 or Blon_0076

2. 4-aminobenzoate synthase, EC 4.1.3.38
   4-amino-4-deoxychorismate -> 4-Aminobenzoate + H+ + pyruvate  (cytosol)
   Genes: Blon_0384

3. dihydropteroate synthase, EC 2.5.1.15
   2-Amino-4-hydroxy-6-hydroxymethyl-7,8-dihydropteridine + 4-Aminobenzoate -> Dihydropteroate + H2O  (cytosol)
   Genes: Blon_0551

4. dihydrofolate synthase, EC 6.3.2.12
   ATP + Dihydropteroate + L-glutamate(1-) -> ADP + 7,8-Dihydrofolate + H+ + phosphate  (cytosol)
   Genes: Blon_0890

5. dihydrofolate reductase, EC 1.5.1.3
   7,8-Dihydrofolate + NADP+ <-> Folate + NADPH  (cytosol)
   Genes: Blon_2141

6. Dihydrofolate Reductase, EC 1.5.1.3
   7,8-Dihydrofolate + H+ + NADPH <-> NADP+ + 5,6,7,8-Tetrahydrofolate  (cytosol)
   Genes: Blon_2141

7. Folylpolyglutamate Synthetase, EC 6.3.2.17
   ATP + 4 L-glutamate(1-) + 5,6,7,8-Tetrahydrofolate -> pentaglutamyl folate (THF) + ADP + 3 H2O + H+ + phosphate  (cytosol)
   Genes: Blon_0890

8. TetrahydrofolateL-glutamate gamma-ligase (ADP-forming), EC 6.3.2.17
   ATP + L-glutamate(1-) + 5,6,7,8-Tetrahydrofolate -> ADP + H+ + phosphate + Tetrahydrofolyl-[Glu](2)  (cytosol)
   Genes: Blon_0890

9. Formate-Tetrahydrofolate Ligase, EC 6.3.2.17
   ATP + Formate + 5,6,7,8-Tetrahydrofolate -> 10-Formyltetrahydrofolate + ADP + phosphate  (cytosol)
   Genes: Blon_0181

10. Folylpolyglutamate Synthetase (10Fthf), EC 6.3.2.17
   10-Formyltetrahydrofolate + ATP + 4 L-glutamate(1-) -> 10-formyltetrahydrofolate-[Glu](5) + ADP + 3 H2O + H+ + phosphate  (cytosol)
   Genes: Blon_0890

11. Methenyltetrahydrofolate Cyclohydrolase, EC 3.5.4.9
   H2O + 5,10-Methenyltetrahydrofolate <-> 10-Formyltetrahydrofolate + H+  (cytosol)
   Genes: Blon_1755 or Blon_0181

12. dihydropteroate synthase, EC 2.5.1.15
   4-Aminobenzoate + 6-hydroxymethyl-dihydropterin pyrophosphate -> Dihydropteroate + Diphosphate  (cytosol)
   Genes: Blon_0552

13. dihydropteroate synthase, EC 2.5.1.15
   2-Amino-4-hydroxy-6-hydroxymethyl-7,8-dihydropteridine diphosphate + 4-Aminobenzoate -> Dihydropteroate + Diphosphate  (cytosol)
   Genes: Blon_0551

14. dihydroneopterin aldolase, EC 4.1.2.25
   Dihydroneopterin -> 2-Amino-4-hydroxy-6-hydroxymethyl-7,8-dihydropteridine + glycolaldehyde  (cytosol)
   Genes: Blon_0552

15. 2-amino-4-hydroxy-6-hydroxymethyldihydropteridine diphosphokinase, EC 2.7.6.3
   2-Amino-4-hydroxy-6-hydroxymethyl-7,8-dihydropteridine + ATP -> 2-Amino-4-hydroxy-6-hydroxymethyl-7,8-dihydropteridine diphosphate + AMP + H+  (cytosol)
   Genes: Blon_0552

16. 5-Formethyltetrahydrofolate Cyclo-Ligase, EC 6.3.3.2
   5-formyltetrahydrofolate(2-) + ATP -> ADP + 5,10-Methenyltetrahydrofolate + phosphate  (cytosol)
   Genes: Blon_2260

17. methylenetetrahydrofolate reductase NADPH2, EC 1.5.1.20
   5-Methyltetrahydrofolate + NADP+ <-> 2 H+ + 5,10-Methylenetetrahydrofolate + NADPH  (cytosol)
   Genes: Blon_1454

18. 5-Methyltetrahydrofolate:NAD+ Oxidoreductase / Ec:1.5.1.20
   5-Methyltetrahydrofolate + NAD+ <-> 2 H+ + 5,10-Methylenetetrahydrofolate + NADH  (cytosol)
   Genes: Blon_1454

19. GTP 7, 8-8, 9-Dihydrolase, EC 3.5.4.16
   GTP + H2O -> Formamidopyrimidine nucleoside triphosphate  (cytosol)
   Genes: Blon_0550

20. Formamidopyrimidine Nucleoside Triphosphate 7, 8-8, 9-Dihydrolase, EC 3.5.4.16
   Formamidopyrimidine nucleoside triphosphate + H2O -> 2,5-Diaminopyrimidine nucleoside triphosphate + Formate + H+  (cytosol)
   Genes: Blon_0550

21. GTP 7, 8-8, 9-Dihydrolase, EC 3.5.4.16
   2,5-Diaminopyrimidine nucleoside triphosphate -> 2,5-Diamino-6-(5-triphosphoryl-3,4-trihydroxy-2-oxopentyl)- amino-4-oxopyrimidine  (cytosol)
   Genes: Blon_0550

22. 2-Amino-4-Hydroxy-6- (Erythro-1, 2, 3-Trihydroxypropyl) Dihydropteridine Triphosphate 7, 8-8, 9-Dihydrolase, EC 3.5.4.16
   7,8-dihydroneopterin 3-triphosphate(4-) + H2O -> 2,5-Diamino-6-(5-triphosphoryl-3,4-trihydroxy-2-oxopentyl)- amino-4-oxopyrimidine  (cytosol)
   Genes: Blon_0550